One subsystem of Halo_GEM_v1.1 (Halo-GEM), a genome-scale metabolic model of an organism that the file does not name: 177 reactions and 19 genes (part 2 of 2).

reaction | equation | compartment | EC | gene rule | PMID
Phospholipase A2 (phosphatidylethanolamine, n-C14:0) (periplasm) | H2O + Phosphatidylethanolamine (ditetradecanoyl, n-C14:0) => 1-Acyl-sn-glycero-3-phosphoethanolamine (n-C14:0) + H+ + Tetradecanoate (n-C14:0) | periplasm | - | TD01GL001207 | -
Lysophospholipase L1 (2-acylglycerophosphoethanolamine, n-C14:0) (periplasm) | H2O + 1-Acyl-sn-glycero-3-phosphoethanolamine (n-C14:0) => Sn-Glycero-3-phosphoethanolamine + H+ + Tetradecanoate (n-C14:0) | periplasm | - | TD01GL002597 | -
Phospholipase A2 (phosphatidylethanolamine, n-C18:1) (periplasm) | H2O + Phosphatidylethanolamine (dioctadec-11-enoyl, n-C18:1) => 1-Acyl-sn-glycero-3-phosphoethanolamine (n-C18:1) + Octadecenoate (n-C18:1) + H+ | periplasm | - | TD01GL001207 | -
Lysophospholipase L1 (2-acylglycerophosphoethanolamine, n-C18:1) (periplasm) | 1-Acyl-sn-glycero-3-phosphoethanolamine (n-C18:1) + H2O => Sn-Glycero-3-phosphoethanolamine + Octadecenoate (n-C18:1) + H+ | periplasm | - | TD01GL002597 | -
Phospholipase A2 (phosphatidylethanolamine, n-C16:1) (periplasm) | H2O + Phosphatidylethanolamine (dihexadec-9enoyl, n-C16:1) => 1-Acyl-sn-glycero-3-phosphoethanolamine (n-C16:1) + H+ + Hexadecenoate (n-C16:1) | periplasm | - | TD01GL001207 | -
Lysophospholipase L1 (2-acylglycerophosphoethanolamine, n-C16:1) (periplasm) | 1-Acyl-sn-glycero-3-phosphoethanolamine (n-C16:1) + H2O => Sn-Glycero-3-phosphoethanolamine + H+ + Hexadecenoate (n-C16:1) | periplasm | - | TD01GL002597 | -
Phospholipase A1 (phosphatidylethanolamine, n-C14:0) (periplasm) | H2O + Phosphatidylethanolamine (ditetradecanoyl, n-C14:0) => 2-Acyl-sn-glycero-3-phosphoethanolamine (n-C14:0) + H+ + Tetradecanoate (n-C14:0) | periplasm | - | TD01GL001207 | -
Phospholipase A1 (phosphatidate, n-C14:1) (periplasm) | H2O + 1,2-ditetradec-7-enoyl-sn-glycerol 3-phosphate => 2-tetradec-7-enoyl-sn-glycerol 3-phosphate + Tetradecenoate (n-C14:1) | periplasm | 3.1.1.32 | TD01GL001207 | -
Phospholipase A1 (phosphatidylethanolamine, n-C14:1) (periplasm) | H2O + Phosphatidylethanolamine (ditetradec-7-enoyl, n-C14:1) => 2-Acyl-sn-glycero-3-phosphoethanolamine (n-C14:1) + H+ + Tetradecenoate (n-C14:1) | periplasm | - | TD01GL001207 | -
Phospholipase A1 (phosphatidylethanolamine, n-C18:1) (periplasm) | H2O + Phosphatidylethanolamine (dioctadec-11-enoyl, n-C18:1) => 2-Acyl-sn-glycero-3-phosphoethanolamine (n-C18:1) + Octadecenoate (n-C18:1) + H+ | periplasm | - | TD01GL001207 | -
Phospholipase A2 (phosphatidate, n-C16:1) (periplasm) | H2O + 1,2-dihexadec-9-enoyl-sn-glycerol 3-phosphate => 1-hexadec-9-enoyl-sn-glycerol 3-phosphate + H+ + Hexadecenoate (n-C16:1) | periplasm | - | TD01GL001207 | -
Lysophospholipase L1 (2-acylglycerophosphotidate, n-C16:1) (periplasm) | 1-hexadec-9-enoyl-sn-glycerol 3-phosphate + H2O => Glycerol 3-phosphate + H+ + Hexadecenoate (n-C16:1) | periplasm | - | TD01GL002597 | -
Phospholipase A2 (phosphatidate, n-C14:0) (periplasm) | H2O + 1,2-ditetradecanoyl-sn-glycerol 3-phosphate => 1-tetradecanoyl-sn-glycerol 3-phosphate + H+ + Tetradecanoate (n-C14:0) | periplasm | 3.1.1.4 | TD01GL001207 | -
Lysophospholipase L1 (2-acylglycerophosphotidate, n-C14:0) (periplasm) | H2O + 1-tetradecanoyl-sn-glycerol 3-phosphate => Glycerol 3-phosphate + H+ + Tetradecanoate (n-C14:0) | periplasm | 3.1.1.5 | TD01GL002597 | -
Phospholipase A1 (phosphatidate, n-C18:1) (periplasm) | H2O + 1,2-dioctadec-11-enoyl-sn-glycerol 3-phosphate => 2-octadec-11-enoyl-sn-glycerol 3-phosphate + Octadecenoate (n-C18:1) | periplasm | - | TD01GL001207 | -
Phospholipase A1 (phosphatidate, n-C14:0) (periplasm) | H2O + 1,2-ditetradecanoyl-sn-glycerol 3-phosphate => 2-tetradecanoyl-sn-glycerol 3-phosphate + Tetradecanoate (n-C14:0) | periplasm | 3.1.1.32 | TD01GL001207 | -
Phospholipase A1 (phosphatidylethanolamine, n-C12:0) (periplasm) | H2O + Phosphatidylethanolamine (didodecanoyl, n-C12:0) => 2-Acyl-sn-glycero-3-phosphoethanolamine (n-C12:0) + H+ + Dodecanoate (n-C12:0) | periplasm | - | TD01GL001207 | -
Phospholipase A1 (phosphatidylethanolamine, n-C16:0) (periplasm) | Phosphatidylethanolamine (dihexadecanoyl, n-C16:0) + H2O => 2-Acyl-sn-glycero-3-phosphoethanolamine (n-C16:0) + Hexadecanoate (n-C16:0) + H+ | periplasm | 3.1.1.32 | TD01GL001207 | -
Phospholipase A2 (phosphatidate, n-C18:1) (periplasm) | H2O + 1,2-dioctadec-11-enoyl-sn-glycerol 3-phosphate => 1-octadec-11-enoyl-sn-glycerol 3-phosphate + Octadecenoate (n-C18:1) + H+ | periplasm | - | TD01GL001207 | -
Lysophospholipase L1 (2-acylglycerophosphotidate, n-C18:1) (periplasm) | 1-octadec-11-enoyl-sn-glycerol 3-phosphate + H2O => Glycerol 3-phosphate + Octadecenoate (n-C18:1) + H+ | periplasm | - | TD01GL002597 | -
Phospholipase A1 (phosphatidate, n-C18:0) (periplasm) | H2O + 1,2-dioctadecanoyl-sn-glycerol 3-phosphate => 2-octadecanoyl-sn-glycerol 3-phosphate + Octadecanoate (n-C18:0) | periplasm | 3.1.1.32 | TD01GL001207 | -
Phospholipase A2 (phosphatidate, n-C12:0) (periplasm) | H2O + 1,2-didodecanoyl-sn-glycerol 3-phosphate => 1-dodecanoyl-sn-glycerol 3-phosphate + H+ + Dodecanoate (n-C12:0) | periplasm | 3.1.1.4 | TD01GL001207 | -
Lysophospholipase L1 (2-acylglycerophosphotidate, n-C12:0) (periplasm) | H2O + 1-dodecanoyl-sn-glycerol 3-phosphate => Glycerol 3-phosphate + H+ + Dodecanoate (n-C12:0) | periplasm | 3.1.1.5 | TD01GL002597 | -
Phospholipase A2 (phosphatidylethanolamine, n-C14:1) (periplasm) | H2O + Phosphatidylethanolamine (ditetradec-7-enoyl, n-C14:1) => 1-Acyl-sn-glycero-3-phosphoethanolamine (n-C14:1) + H+ + Tetradecenoate (n-C14:1) | periplasm | - | TD01GL001207 | -
Lysophospholipase L1 (2-acylglycerophosphoethanolamine, n-C14:1) (periplasm) | 1-Acyl-sn-glycero-3-phosphoethanolamine (n-C14:1) + H2O => Sn-Glycero-3-phosphoethanolamine + H+ + Tetradecenoate (n-C14:1) | periplasm | - | TD01GL002597 | -
Phospholipase A1 (phosphatidate, n-C12:0) (periplasm) | H2O + 1,2-didodecanoyl-sn-glycerol 3-phosphate => 2-dodecanoyl-sn-glycerol 3-phosphate + Dodecanoate (n-C12:0) | periplasm | 3.1.1.32 | TD01GL001207 | -
Phospholipase A2 (phosphatidate, n-C14:1) (periplasm) | H2O + 1,2-ditetradec-7-enoyl-sn-glycerol 3-phosphate => 1-tetradec-7-enoyl-sn-glycerol 3-phosphate + H+ + Tetradecenoate (n-C14:1) | periplasm | 3.1.1.4 | TD01GL001207 | -
Lysophospholipase L1 (2-acylglycerophosphotidate, n-C14:1) (periplasm) | 1-tetradec-7-enoyl-sn-glycerol 3-phosphate + H2O => Glycerol 3-phosphate + H+ + Tetradecenoate (n-C14:1) | periplasm | 3.1.1.5 | TD01GL002597 | -
Phospholipase A1 (phosphatidate, n-C16:1) (periplasm) | H2O + 1,2-dihexadec-9-enoyl-sn-glycerol 3-phosphate => 2-hexadec-9-enoyl-sn-glycerol 3-phosphate + Hexadecenoate (n-C16:1) | periplasm | - | TD01GL001207 | -
Phospholipase A1 (phosphatidylethanolamine, n-C16:1) (periplasm) | H2O + Phosphatidylethanolamine (dihexadec-9enoyl, n-C16:1) => 2-Acyl-sn-glycero-3-phosphoethanolamine (n-C16:1) + H+ + Hexadecenoate (n-C16:1) | periplasm | - | TD01GL001207 | -
Phospholipase A1 (phosphatidylethanolamine, n-C18:0) (periplasm) | Phosphatidylethanolamine (dioctadecanoyl, n-C18:0) + H2O => 2-Acyl-sn-glycero-3-phosphoethanolamine (n-C18:0) + H+ + Octadecanoate (n-C18:0) | periplasm | 3.1.1.32 | TD01GL001207 | -
Phospholipase A2 (phosphatidylethanolamine, n-C12:0) (periplasm) | H2O + Phosphatidylethanolamine (didodecanoyl, n-C12:0) => 1-Acyl-sn-glycero-3-phosphoethanolamine (n-C12:0) + H+ + Dodecanoate (n-C12:0) | periplasm | - | TD01GL001207 | -
Lysophospholipase L1 (2-acylglycerophosphoethanolamine, n-C12:0) (periplasm) | H2O + 1-Acyl-sn-glycero-3-phosphoethanolamine (n-C12:0) => Sn-Glycero-3-phosphoethanolamine + H+ + Dodecanoate (n-C12:0) | periplasm | - | TD01GL002597 | -
Phospholipase A2 (phosphatidate, n-C16:0) (periplasm) | H2O + 1,2-dihexadecanoyl-sn-glycerol 3-phosphate => 1-hexadecanoyl-sn-glycerol 3-phosphate + Hexadecanoate (n-C16:0) + H+ | periplasm | 3.1.1.4 | TD01GL001207 | -
Lysophospholipase L1 (2-acylglycerophosphotidate, n-C16:0) (periplasm) | 1-hexadecanoyl-sn-glycerol 3-phosphate + H2O => Glycerol 3-phosphate + Hexadecanoate (n-C16:0) + H+ | periplasm | 3.1.1.5 | TD01GL002597 | -
Phospholipase A1 (phosphatidate, n-C16:0) (periplasm) | H2O + 1,2-dihexadecanoyl-sn-glycerol 3-phosphate => 2-hexadecanoyl-sn-glycerol 3-phosphate + Hexadecanoate (n-C16:0) | periplasm | 3.1.1.32 | TD01GL001207 | -
Phospholipase A2 (phosphatidylethanolamine, n-C18:0) (periplasm) | Phosphatidylethanolamine (dioctadecanoyl, n-C18:0) + H2O => 1-Acyl-sn-glycero-3-phosphoethanolamine (n-C18:0) + H+ + Octadecanoate (n-C18:0) | periplasm | - | TD01GL001207 | -
Lysophospholipase L1 (2-acylglycerophosphoethanolamine, n-C18:0) (periplasm) | 1-Acyl-sn-glycero-3-phosphoethanolamine (n-C18:0) + H2O => Sn-Glycero-3-phosphoethanolamine + H+ + Octadecanoate (n-C18:0) | periplasm | - | TD01GL002597 | -
Phospholipase A2 (phosphatidate, n-C18:0) (periplasm) | H2O + 1,2-dioctadecanoyl-sn-glycerol 3-phosphate => 1-octadecanoyl-sn-glycerol 3-phosphate + H+ + Octadecanoate (n-C18:0) | periplasm | 3.1.1.4 | TD01GL001207 | -
Lysophospholipase L1 (2-acylglycerophosphotidate, n-C18:0) (periplasm) | H2O + 1-octadecanoyl-sn-glycerol 3-phosphate => Glycerol 3-phosphate + H+ + Octadecanoate (n-C18:0) | periplasm | 3.1.1.5 | TD01GL002597 | -
Phosphatidylglycerol phosphate phosphatase (periplasm, n-C18:0) | Phosphatidylglycerophosphate (dioctadecanoyl, n-C18:0) + H2O => Phosphatidylglycerol (dioctadecanoyl, n-C18:0) + Phosphate | periplasm | 3.1.3.27 | TD01GL002569 | -
Phospholipase A1 (phosphatidylglycerol, n-C18:0) (periplasm) | Phosphatidylglycerol (dioctadecanoyl, n-C18:0) + H2O => 2-Acyl-sn-glycero-3-phosphoglycerol (n-C18:0) + H+ + Octadecanoate (n-C18:0) | periplasm | - | TD01GL001207 | -
Phospholipase A2 (phosphatidylglycerol, n-C18:0) (periplasm) | Phosphatidylglycerol (dioctadecanoyl, n-C18:0) + H2O => 1-Acyl-sn-glycero-3-phosphoglycerol (n-C18:0) + H+ + Octadecanoate (n-C18:0) | periplasm | - | TD01GL001207 | -
Lysophospholipase L1 (2-acylglycerophosphoglycerol, n-C18:0) (periplasm) | H2O + 1-Acyl-sn-glycero-3-phosphoglycerol (n-C18:0) => Glycerophosphoglycerol + H+ + Octadecanoate (n-C18:0) | periplasm | - | TD01GL002597 | -
Glycerophosphodiester phosphodiesterase (Glycerophosphoglycerol) | H2O + Glycerophosphoglycerol => Glycerol 3-phosphate + Glycerol + H+ | periplasm | 3.1.4.46 | TD01GL002732 | -
Cardiolipin synthase (periplasmic, n-C18:0) | 2 Phosphatidylglycerol (dioctadecanoyl, n-C18:0) <=> Glycerol + Cardiolipin (tetraoctadecanoyl, n-C18:0) | periplasm | - | TD01GL003058 or TD01GL001889 | -
Cardiolipin synthase (periplasmic, n-C16:0) | 2 Phosphatidylglycerol (dihexadecanoyl, n-C16:0) <=> Cardiolipin (tetrahexadecanoyl, n-C16:0) + Glycerol | periplasm | - | TD01GL003058 or TD01GL001889 | -
Cardiolipin synthase (periplasmic, n-C14:0) | 2 Phosphatidylglycerol (ditetradecanoyl, n-C14:0) <=> Cardiolipin (tetratetradecanoyl, n-C14:0) + Glycerol | periplasm | - | TD01GL003058 or TD01GL001889 | -
Cardiolipin synthase (periplasmic, n-C12:0) | 2 Phosphatidylglycerol (didodecanoyl, n-C12:0) <=> Glycerol + Cardiolipin (tetradodecanoyl, n-C12:0) | periplasm | - | TD01GL003058 or TD01GL001889 | -
Cardiolipin synthase (periplasmic, n-C14:1) | 2 Phosphatidylglycerol (ditetradec-7-enoyl, n-C14:1) <=> Glycerol + Cardiolipin (tetratetradec-7-enoyl, n-C14:1) | periplasm | - | TD01GL003058 or TD01GL001889 | -
Cardiolipin synthase (periplasmic, n-C18:1) | 2 Phosphatidylglycerol (dioctadec-11-enoyl, n-C18:1) <=> Cardiolipin (tetraoctadec-11-enoyl, n-C18:1) + Glycerol | periplasm | - | TD01GL003058 or TD01GL001889 | -
Cardiolipin synthase (periplasmic, n-C16:1) | 2 Phosphatidylglycerol (dihexadec-9-enoyl, n-C16:1) <=> Cardiolipin (tetrahexadec-9-enoyl, n-C16:1) + Glycerol | periplasm | - | TD01GL003058 or TD01GL001889 | -
Phosphatidylglycerol phosphate phosphatase (periplasm, n-C14:1) | H2O + Phosphatidylglycerophosphate (ditetradec-7-enoyl, n-C14:1) => Phosphate + Phosphatidylglycerol (ditetradec-7-enoyl, n-C14:1) | periplasm | - | TD01GL002569 | -
Phospholipase A2 (phosphatidylglycerol, n-C14:1) (periplasm) | H2O + Phosphatidylglycerol (ditetradec-7-enoyl, n-C14:1) => 1-Acyl-sn-glycero-3-phosphoglycerol (n-C14:1) + H+ + Tetradecenoate (n-C14:1) | periplasm | - | TD01GL001207 | -
Lysophospholipase L1 (2-acylglycerophosphoglycerol, n-C14:1) (periplasm) | 1-Acyl-sn-glycero-3-phosphoglycerol (n-C14:1) + H2O => Glycerophosphoglycerol + H+ + Tetradecenoate (n-C14:1) | periplasm | - | TD01GL002597 | -
Phospholipase A1 (phosphatidylglycerol, n-C14:1) (periplasm) | H2O + Phosphatidylglycerol (ditetradec-7-enoyl, n-C14:1) => 2-Acyl-sn-glycero-3-phosphoglycerol (n-C14:1) + H+ + Tetradecenoate (n-C14:1) | periplasm | - | TD01GL001207 | -
Phosphatidylglycerol phosphate phosphatase (periplasm, n-C16:1) | H2O + Phosphatidylglycerophosphate (dihexadec-9-enoyl, n-C16:1) => Phosphate + Phosphatidylglycerol (dihexadec-9-enoyl, n-C16:1) | periplasm | 3.1.3.27 | TD01GL002569 | -
Phospholipase A1 (phosphatidylglycerol, n-C16:1) (periplasm) | H2O + Phosphatidylglycerol (dihexadec-9-enoyl, n-C16:1) => 2-Acyl-sn-glycero-3-phosphoglycerol (n-C16:1) + H+ + Hexadecenoate (n-C16:1) | periplasm | - | TD01GL001207 | -
Phospholipase A2 (phosphatidylglycerol, n-C16:1) (periplasm) | H2O + Phosphatidylglycerol (dihexadec-9-enoyl, n-C16:1) => 1-Acyl-sn-glycero-3-phosphoglycerol (n-C16:1) + H+ + Hexadecenoate (n-C16:1) | periplasm | - | TD01GL001207 | -
Lysophospholipase L1 (2-acylglycerophosphoglycerol, n-C16:1) (periplasm) | 1-Acyl-sn-glycero-3-phosphoglycerol (n-C16:1) + H2O => Glycerophosphoglycerol + H+ + Hexadecenoate (n-C16:1) | periplasm | - | TD01GL002597 | -
Phosphatidylglycerol phosphate phosphatase (periplasm, n-C18:1) | H2O + Phosphatidylglycerophosphate (dioctadec-11-enoyl, n-C18:1) => Phosphate + Phosphatidylglycerol (dioctadec-11-enoyl, n-C18:1) | periplasm | 3.1.3.27 | TD01GL002569 | -
Phospholipase A2 (phosphatidylglycerol, n-C18:1) (periplasm) | H2O + Phosphatidylglycerol (dioctadec-11-enoyl, n-C18:1) => 1-Acyl-sn-glycero-3-phosphoglycerol (n-C18:1) + Octadecenoate (n-C18:1) + H+ | periplasm | - | TD01GL001207 | -
Lysophospholipase L1 (2-acylglycerophosphoglycerol, n-C18:1) (periplasm) | H2O + 1-Acyl-sn-glycero-3-phosphoglycerol (n-C18:1) => Glycerophosphoglycerol + Octadecenoate (n-C18:1) + H+ | periplasm | - | TD01GL002597 | -
Phospholipase A1 (phosphatidylglycerol, n-C18:1) (periplasm) | H2O + Phosphatidylglycerol (dioctadec-11-enoyl, n-C18:1) => 2-Acyl-sn-glycero-3-phosphoglycerol (n-C18:1) + Octadecenoate (n-C18:1) + H+ | periplasm | - | TD01GL001207 | -
Phosphatidylglycerol phosphate phosphatase (periplasm, n-C14:0) | H2O + Phosphatidylglycerophosphate (didodecanoyl, n-C12:0) => Phosphate + Phosphatidylglycerol (didodecanoyl, n-C12:0) | periplasm | 3.1.3.27 | TD01GL002569 | -
Phospholipase A1 (phosphatidylglycerol, n-C12:0) (periplasm) | H2O + Phosphatidylglycerol (didodecanoyl, n-C12:0) => 2-Acyl-sn-glycero-3-phosphoglycerol (n-C12:0) + H+ + Dodecanoate (n-C12:0) | periplasm | - | TD01GL001207 | -
Phospholipase A2 (phosphatidylglycerol, n-C12:0) (periplasm) | H2O + Phosphatidylglycerol (didodecanoyl, n-C12:0) => 1-Acyl-sn-glycero-3-phosphoglycerol (n-C12:0) + H+ + Dodecanoate (n-C12:0) | periplasm | - | TD01GL001207 | -
Lysophospholipase L1 (2-acylglycerophosphoglycerol, n-C12:0) (periplasm) | H2O + 1-Acyl-sn-glycero-3-phosphoglycerol (n-C12:0) => Glycerophosphoglycerol + H+ + Dodecanoate (n-C12:0) | periplasm | - | TD01GL002597 | -
Phosphatidylglycerol phosphate phosphatase (periplasm, n-C14:0) | H2O + Phosphatidylglycerophosphate (ditetradecanoyl, n-C14:0) => Phosphate + Phosphatidylglycerol (ditetradecanoyl, n-C14:0) | periplasm | - | TD01GL002569 | -
Phospholipase A1 (phosphatidylglycerol, n-C14:0) (periplasm) | H2O + Phosphatidylglycerol (ditetradecanoyl, n-C14:0) => 2-Acyl-sn-glycero-3-phosphoglycerol (n-C14:0) + H+ + Tetradecanoate (n-C14:0) | periplasm | - | TD01GL001207 | -
Phospholipase A2 (phosphatidylglycerol, n-C14:0) (periplasm) | H2O + Phosphatidylglycerol (ditetradecanoyl, n-C14:0) => 1-Acyl-sn-glycero-3-phosphoglycerol (n-C14:0) + H+ + Tetradecanoate (n-C14:0) | periplasm | - | TD01GL001207 | -
Lysophospholipase L1 (2-acylglycerophosphoglycerol, n-C14:0) (periplasm) | H2O + 1-Acyl-sn-glycero-3-phosphoglycerol (n-C14:0) => Glycerophosphoglycerol + H+ + Tetradecanoate (n-C14:0) | periplasm | - | TD01GL002597 | -
Phosphatidylglycerol phosphate phosphatase (periplasm, n-C16:0) | Phosphatidylglycerophosphate (dihexadecanoyl, n-C16:0) + H2O => Phosphate + Phosphatidylglycerol (dihexadecanoyl, n-C16:0) | periplasm | 3.1.3.27 | TD01GL002569 | -
Phospholipase A2 (phosphatidylglycerol, n-C16:0) (periplasm) | H2O + Phosphatidylglycerol (dihexadecanoyl, n-C16:0) => 1-Acyl-sn-glycero-3-phosphoglycerol (n-C16:0) + Hexadecanoate (n-C16:0) + H+ | periplasm | - | TD01GL001207 | -
Lysophospholipase L1 (2-acylglycerophosphoglycerol, n-C16:0) (periplasm) | H2O + 1-Acyl-sn-glycero-3-phosphoglycerol (n-C16:0) => Glycerophosphoglycerol + Hexadecanoate (n-C16:0) + H+ | periplasm | - | TD01GL002597 | -
Phospholipase A1 (phosphatidylglycerol, n-C16:0) (periplasm) | H2O + Phosphatidylglycerol (dihexadecanoyl, n-C16:0) => 2-Acyl-sn-glycero-3-phosphoglycerol (n-C16:0) + Hexadecanoate (n-C16:0) + H+ | periplasm | - | TD01GL001207 | -
Diacylglycerol kinase (n-C16:1) | 1,2-Diacyl-sn-glycerol (dihexadec-9-enoyl, n-C16:1) + ATP => ADP + H+ + 1,2-dihexadec-9-enoyl-sn-glycerol 3-phosphate | cytosol | - | TD01GL003137 | -
Diacylglycerol kinase (n-C18:0) | 1,2-Diacyl-sn-glycerol (dioctadecanoyl, n-C18:0) + ATP => ADP + 1,2-dioctadecanoyl-sn-glycerol 3-phosphate + H+ | cytosol | - | TD01GL003137 | -
Diacylglycerol kinase (n-C14:0) | 1,2-Diacyl-sn-glycerol (ditetradecanoyl, n-C14:0) + ATP => ADP + 1,2-ditetradecanoyl-sn-glycerol 3-phosphate + H+ | cytosol | - | TD01GL003137 | -
Diacylglycerol kinase (n-C18:1) | 1,2-Diacyl-sn-glycerol (dioctadec-11-enoyl, n-C18:1) + ATP => ADP + H+ + 1,2-dioctadec-11-enoyl-sn-glycerol 3-phosphate | cytosol | - | TD01GL003137 | -
Diacylglycerol kinase (n-C12:0) | 1,2-Diacyl-sn-glycerol (didodecanoyl, n-C12:0) + ATP => ADP + H+ + 1,2-didodecanoyl-sn-glycerol 3-phosphate | cytosol | - | TD01GL003137 | -
Diacylglycerol kinase (n-C16:0) | 1,2-Diacyl-sn-glycerol (dihexadecanoyl, n-C16:0) + ATP => ADP + 1,2-dihexadecanoyl-sn-glycerol 3-phosphate + H+ | cytosol | 2.7.1.107 | TD01GL003137 | -
Diacylglycerol kinase (n-C14:1) | 1,2-Diacyl-sn-glycerol (ditetradec-7-enoyl, n-C14:1) + ATP => ADP + H+ + 1,2-ditetradec-7-enoyl-sn-glycerol 3-phosphate | cytosol | - | TD01GL003137 | -
Phosphatidylserine decarboxylase (n-C14:0) | H+ + Phosphatidylserine (ditetradecanoyl, n-C14:0) => CO2 + Phosphatidylethanolamine (ditetradecanoyl, n-C14:0) | cytosol | - | TD01GL002386 | -
Phosphatidylserine decarboxylase (n-C18:0) | Phosphatidylserine (dioctadecanoyl, n-C18:0) + H+ => CO2 + Phosphatidylethanolamine (dioctadecanoyl, n-C18:0) | cytosol | 4.1.1.65 | TD01GL002386 | -
Phosphatidylserine decarboxylase (n-C18:1) | H+ + Phosphatidylserine (dioctadec-11-enoyl, n-C18:1) => CO2 + Phosphatidylethanolamine (dioctadec-11-enoyl, n-C18:1) | cytosol | 4.1.1.65 | TD01GL002386 | -
Phosphatidylserine decarboxylase (n-C12:0) | H+ + Phosphatidylserine (didodecanoyl, n-C12:0) => CO2 + Phosphatidylethanolamine (didodecanoyl, n-C12:0) | cytosol | 4.1.1.65 | TD01GL002386 | -
Phosphatidylserine decarboxylase (n-C14:1) | H+ + Phosphatidylserine (ditetradec-7-enoyl, n-C14:1) => CO2 + Phosphatidylethanolamine (ditetradec-7-enoyl, n-C14:1) | cytosol | - | TD01GL002386 | -

Subsystem: Glycerophospholipid Metabolism